1307427.5 (emmamglass/PATHGENN): Pyrimidine metabolism
Organism: Fusobacterium vincentii ChDC F8
27 reactions and 32 genes.
The model file names no subsystems; reactions are grouped by the subsystem or pathway that their identifiers have in BiGG, VMH, KEGG or MetaCyc, so a group may be only a fragment of its pathway.
The model names genes by KEGG entries, such as cst:CLOST_0588. These are probably homologs, not this organism's own genes.

reaction | equation | compartment | EC | gene rule | PMID
Dutp Pyrophosphatase | dUTP + H2O -> PPi + 2 H+ + dUMP | cytosol | 3.6.1.19, 3.6.1.23 | cst:CLOST_0588 or fnc:HMPREF0946_00489 or ntr:B0W44_04475 | -
ATP:dUMP phosphotransferase | dUMP + ATP + H+ <-> ADP + dUDP | cytosol | 2.7.4.4, 2.7.4.9 | fnc:HMPREF0946_00782 | -
2'-Deoxyuridine 5'-diphosphate:oxidized-thioredoxin | UDP + trdrd <-> H2O + dUDP + trdox | cytosol | 1.17.4.1 | psor:RSJ16_14285 or fus:HMPREF0409_02127 or fnc:HMPREF0946_01403 | -
2'-Deoxycytidine diphosphate:oxidized-thioredoxin 2'-oxidoreductase | CDP + trdrd <-> dCDP + H2O + trdox | cytosol | 1.17.4.1 | psor:RSJ16_14285 or fus:HMPREF0409_02127 or fnc:HMPREF0946_01403 | -
Cytidylate Kinase | dCMP + ATP + H+ <-> ADP + dCDP | cytosol | 2.7.4.14, 2.7.4.25 | fnt:HMPREF0405_01685 or byl:A4V09_06825 | -
Atp:Dcdp Phosphotransferase | ATP + dCDP -> ADP + dCTP | cytosol | 2.7.4.6 | - | -
Thioredoxin Reductase (Nadph) | NADPH + H+ + trdox <-> NADP + trdrd | cytosol | 1.6.4.5, 1.8.1.9 | fnc:HMPREF0946_01371 or fnt:HMPREF0405_00629 or mauu:NCTC10437_03774 | -
5,10-Methylenetetrahydrofolate:dUMP C-methyltransferase | 5-10-Methylenetetrahydrofolate + dUMP -> dTMP + Dihydrofolate | cytosol | 2.1.1.45 | fnt:HMPREF0405_01513 | -
Thymidylate Kinase | dTMP + ATP + H+ <-> dTDP + ADP | cytosol | 2.7.4.12, 2.7.4.13, 2.7.4.9 | fnc:HMPREF0946_00782 | -
Atp:Dtdp Phosphotransferase | ATP + dTDP -> TTP + ADP | cytosol | 2.7.4.6 | - | -
Dcmp Aminohydrolase | H2O + H+ + dCMP <-> NH3 + dUMP | cytosol | 3.5.4.12 | fnt:HMPREF0405_01674 | -
CARBPSYN-RXN | H2CO3 + H2O + 2 ATP + L-Glutamine -> Carbamoylphosphate + 2 ADP + Phosphate + L-Glutamate + 2 H+ | cytosol | 6.3.5.5 | fpei:C4N17_05590 or fnt:HMPREF0405_01862 | -
ASPCARBTRANS-RXN | L-Aspartate + Carbamoylphosphate -> N-Carbamoyl-L-aspartate + Phosphate + H+ | cytosol | 2.1.3.2 | fne:FSDG_01790 | -
Dihydroorotase | H+ + N-Carbamoyl-L-aspartate <-> H2O + S-Dihydroorotate | cytosol | 3.5.2.3 | fnt:HMPREF0405_01863 | -
(S)-Dihydroorotate:Nad+ Oxidoreductase | S-Dihydroorotate + NAD <-> Orotate + NADH + H+ | cytosol | 1.3.1.14, 1.3.3.2 | oih:OB1493 or fnt:HMPREF0405_01859 | -
OPRT | Orotidylic acid + PPi + H+ <-> PRPP + Orotate | cytosol | 2.4.2.10 | fnc:HMPREF0946_01958 | -
UMP diphosphorylase | Uracil + PRPP -> PPi + H+ + UMP | cytosol | 2.4.2.9 | fnc:HMPREF0946_00039 or fnu:FN0418 | -
Ump Kinase | ATP + H+ + UMP <-> ADP + UDP | cytosol | 2.7.4.14, 2.7.4.22, 2.7.4.4 | fnt:HMPREF0405_01685 or byl:A4V09_06825 or fnt:HMPREF0405_01700 | -
deoxyuridine:orthophosphate 2-deoxy-D-ribosyltransferase | Deoxyuridine + Phosphate <-> Uracil + deoxyribose-1-phosphate | cytosol | 2.4.2.1, 2.4.2.23, 2.4.2.3 | apv:Apar_0977 or fnt:HMPREF0405_01315 | -
Uracil,Fmnh2:Oxygen Oxidoreductase (Uracil Hydroxylating, Ring-Opening) | Uracil + O2 + FMNH2 -> (2Z)-3-(carbamoylamino)prop-2-eneperoxoic acid + FMN | cytosol | 1.14.99.46 | pses:PSCI_0299 | -
ODCase | H+ + Orotidylic acid -> CO2 + UMP | cytosol | 4.1.1.23 | fnc:HMPREF0946_01959 | -
CTP synthase | H2O + ATP + L-Glutamine + UTP -> ADP + Phosphate + L-Glutamate + CTP + 2 H+ | cytosol | 6.3.4.2 | hhm:BN341_18130 | -
Utp:Ammonia Ligase (Adp-Forming) | ATP + NH3 + UTP -> ADP + Phosphate + CTP + 2 H+ | cytosol | 6.3.4.2 | hhm:BN341_18130 | -
Cytidylate Kinase | ATP + CMP + H+ <-> ADP + CDP | cytosol | 2.7.4.14, 2.7.4.25 | fnt:HMPREF0405_01685 or byl:A4V09_06825 | -
3-Hydroxypropionate:Nadp+ Oxidoreductase | Hydracrylic acid + NADP <-> 3-Oxopropanoate + NADPH + H+ | cytosol | 1.1.1.-, 1.1.1.298 | amyt:AMYT_0392 or fnc:HMPREF0946_01054 | -
5-Methylcytosine aminohydrolase | 5-Methylcytosine + H2O + H+ <-> Thymine + NH3 | cytosol | 3.5.4.1 | loki:Lokiarch_40350 | -
Cytosine aminohydrolase | Cytosine + H2O + H+ -> NH3 + Uracil | cytosol | 3.5.4.1 | loki:Lokiarch_40350 | -